One subsystem of bin39_SPAdes_re-assembly_contigs.fa_assembly.RAST.mdl (vicru93/Community-scale-metabolic-modelling-in-AD), a genome-scale metabolic model of an organism or community that the file does not name: 10 reactions and 17 genes.
The model file names no subsystems; reactions are grouped by the subsystem or pathway that their identifiers have in BiGG, VMH, KEGG or MetaCyc, so a group may be only a fragment of its pathway.

1. Nicotinamide ribonucleotide phosphohydrolase, EC 3.1.3.5
   H2O + Nicotinamide ribonucleotide => Phosphate + N-Ribosylnicotinamide  (cytosol)
   Genes: bin39_SPAdes_re-assembly_contigs.fa_assembly.RAST.CDS.621_mRNA and bin39_SPAdes_re-assembly_contigs.fa_assembly.RAST.CDS.621

2. ATP:nicotinamide-nucleotide adenylyltransferase, EC 2.7.7.1, 2.7.7.18
   ATP + Nicotinamide ribonucleotide => NAD + PPi  (cytosol)
   Genes: bin39_SPAdes_re-assembly_contigs.fa_assembly.RAST.CDS.184 and bin39_SPAdes_re-assembly_contigs.fa_assembly.RAST.CDS.184_mRNA

3. NADPH:NAD+ oxidoreductase (B-specific), EC 1.6.1.3, 1.6.1.2, 1.6.1.1
   NAD + NADPH => NADH + NADP  (cytosol)
   Genes: bin39_SPAdes_re-assembly_contigs.fa_assembly.RAST.CDS.135_mRNA and bin39_SPAdes_re-assembly_contigs.fa_assembly.RAST.CDS.135

4. ATP:NAD+ 2'-phosphotransferase, EC 2.7.1.23
   ATP + NAD <=> NADP + ADP + H+  (cytosol)
   Genes: bin39_SPAdes_re-assembly_contigs.fa_assembly.RAST.CDS.1581 and bin39_SPAdes_re-assembly_contigs.fa_assembly.RAST.CDS.1581_mRNA

5. L-aspartate:oxygen oxidoreductase, EC 1.4.3.16
   O2 + L-Aspartate => H2O2 + H+ + Iminoaspartate  (cytosol)
   Genes: bin39_SPAdes_re-assembly_contigs.fa_assembly.RAST.CDS.1584_mRNA and bin39_SPAdes_re-assembly_contigs.fa_assembly.RAST.CDS.1146_mRNA and bin39_SPAdes_re-assembly_contigs.fa_assembly.RAST.CDS.1584 and bin39_SPAdes_re-assembly_contigs.fa_assembly.RAST.CDS.1146

6. Nicotinate D-ribonucleotide:diphosphate phosphoribosyltransferase, EC 2.4.2.11
   Niacin + PRPP => PPi + Nicotinate ribonucleotide  (cytosol)

7. Nicotinate D-ribonucleotide phosphohydrolase, EC 3.1.3.5
   H2O + Nicotinate ribonucleotide => Phosphate + Nicotinate D-ribonucleoside  (cytosol)
   Genes: bin39_SPAdes_re-assembly_contigs.fa_assembly.RAST.CDS.621_mRNA and bin39_SPAdes_re-assembly_contigs.fa_assembly.RAST.CDS.621

8. ATP:nicotinamide-nucleotide adenylyltransferase, EC 2.7.7.1, 2.7.7.18
   ATP + Nicotinate ribonucleotide <=> PPi + Deamido-NAD  (cytosol)
   Genes: bin39_SPAdes_re-assembly_contigs.fa_assembly.RAST.CDS.184 and bin39_SPAdes_re-assembly_contigs.fa_assembly.RAST.CDS.184_mRNA

9. Deamido-NAD+:L-glutamine amido-ligase (AMP-forming), EC 6.3.5.1
   H2O + ATP + L-Glutamine + Deamido-NAD => NAD + PPi + AMP + L-Glutamate + 2 H+  (cytosol)
   Genes: bin39_SPAdes_re-assembly_contigs.fa_assembly.RAST.CDS.1125

10. deamido-NAD+:ammonia ligase (AMP-forming), EC 6.3.5.1, 6.3.1.5
   ATP + NH3 + Deamido-NAD => NAD + PPi + AMP + 2 H+  (cytosol)
   Genes: bin39_SPAdes_re-assembly_contigs.fa_assembly.RAST.CDS.1125 and bin39_SPAdes_re-assembly_contigs.fa_assembly.RAST.CDS.341_mRNA and bin39_SPAdes_re-assembly_contigs.fa_assembly.RAST.CDS.341 and bin39_SPAdes_re-assembly_contigs.fa_assembly.RAST.CDS.680_mRNA and bin39_SPAdes_re-assembly_contigs.fa_assembly.RAST.CDS.680

Subsystem: Nicotinate and nicotinamide metabolism